O-glycan degradation in Klebsiella pneumoniae subsp pneumoniae 12 3578
Subsystem of AGORA2 Klebsiella pneumoniae subsp pneumoniae 12 3578, a genome-scale metabolic model of Klebsiella pneumoniae subsp pneumoniae 12 3578, version 2.01. It holds 5 reactions and 7 genes.
Reactions are grouped by the subsystem they have in other AGORA2 strains.

- CMP-N-acetyl-beta-neuraminate(2-) + ganglioside GM1 <-> CMP + GD1b + proton in the cytoplasm. GD1b synthase, encoded by J175_RS0102950 or WP_004204826.1.
- N-Acetyl-D-galactosaminyl-1,4-beta-N-acetylneuraminyl-2,3-alpha-D- galactosyl-1,4-beta-D-glucosylceramide + CMP-N-acetyl-beta-neuraminate(2-) <-> CMP + GD2 + proton in the cytoplasm. GD2 synthase, encoded by J175_RS0102950 or WP_004204826.1.
- CMP-N-acetyl-beta-neuraminate(2-) + GT1a <-> CMP + GQ1 + proton in the cytoplasm. GQ1 synthase, encoded by WP_004204826.1 or J175_RS0102950.
- CMP-N-acetyl-beta-neuraminate(2-) + N-acetylneuraminosyl-D-galactosyl-N-acetyl-D-galactosaminyl-(N-acetylneuraminosyl)-D-galactosyl-D-glucosylceramide dianion <-> CMP + GT1b + proton in the cytoplasm. GT1b synthase, encoded by WP_004204826.1 or J175_RS0102950.
- GT1b + Water -> N-acetylneuraminate + GD1b in the cytoplasm. Sialidase, Cytosol (Neu2), encoded by J175_RS0118305 or J175_RS0109430 or J175_RS0105790 or WP_017899242.1 or WP_004201601.1.

Genes: J175_RS0102950, WP_004204826.1, J175_RS0118305, J175_RS0109430, J175_RS0105790, WP_017899242.1, WP_004201601.1